workspaceTestingODEs (franciscozorrilla/Chalmers-iGEM2018): Streptomycin biosynthesis
Organism: an organism or community that the file does not name
5 reactions.

1. dTTP:alpha-D-glucose-1-phosphate thymidylyltransferase, EC 2.7.7.24
   dTTP + D-Glucose 1-phosphate → Diphosphate + dTDP-glucose  (c_bth)

2. dTDPglucose 4,6-hydro-lyase, EC 4.2.1.46
   dTDP-glucose → H2O + 4,6-Dideoxy-4-oxo-dTDP-D-glucose  (c_bth)

3. dTDP-4-dehydro-6-deoxy-D-glucose 3,5-epimerase, EC 5.1.3.13
   4,6-Dideoxy-4-oxo-dTDP-D-glucose → dTDP-4-dehydro-6-deoxy-L-mannose  (c_bth)

4. dTDP-6-deoxy-L-mannose:NADP+ 4-oxidoreductase, EC 1.1.1.133
   NADP+ + dTDP-6-deoxy-L-mannose → dTDP-4-dehydro-6-deoxy-L-mannose + NADPH  (c_bth)

5. 1D-myo-inositol-3-phosphate lyase (isomerizing), EC 5.5.1.4
   D-Glucose 6-phosphate → 1D-myo-Inositol 3-phosphate  (c_bth)